Sulfur metabolism in Caulobacter crescentus (strain NA1000 / CB15N)
Subsystem of Path2Models BMID000000141270, a genome-scale metabolic model of Caulobacter crescentus (strain NA1000 / CB15N). It holds 14 reactions and 20 genes.
The model assigns no subsystems; reactions are grouped by the KEGG pathway of their KEGG reaction, so a group may be only a fragment of its pathway. Arrows are two-way because the pipeline did not curate directions.

- acetate + L-cysteine zwitterion <-> O-acetyl-L-serine zwitterion + hydrogen sulfide in the intracellular. O3-acetyl-L-serine:hydrogen-sulfide 2-amino-2-carboxyethyltransferase (EC 2.5.1.47, 2.5.1.49, 2.5.1.65, 4.2.99.8), encoded by CCNA_01493 or CCNA_03740 or MetaCyc_CCNA_01493_MONOMER or MetaCyc_CCNA_03740_MONOMER. KEGG R00897.
- CoA + O-acetyl-L-serine zwitterion <-> acetyl-CoA(4-) + L-serine in the intracellular. acetyl-CoA:L-serine O-acetyltransferase (EC 2.3.1.30), encoded by CCNA_02734 or MetaCyc_CCNA_02734_MONOMER. KEGG R00586.
- O-succinyl-L-homoserinate(1-) + hydrogen sulfide <-> homocysteine zwitterion + succinate(2-) in the intracellular. O4-succinyl-L-homoserine:hydrogen sulfide S-(3-amino-3-carboxypropyl)transferase (EC 2.5.1.-, 2.5.1.48, 4.2.99.9), encoded by metZ [CCNA_02321] or MetaCyc_CCNA_02321_MONOMER. KEGG R01288.
- 3 H2O + 3 NADP(+) + hydrogen sulfide <-> 3 H(+) + 3 NADPH + HSO(3)(-) in the intracellular. hydrogen-sulfide:NADP+ oxidoreductase (EC 1.8.1.2, 1.8.2.2), encoded by cysI [CCNA_01177] or CCNA_03159 or MetaCyc_CCNA_03159_MONOMER or MetaCyc_CCNA_03616_MONOMER. KEGG R00858.
- H(+) + thioredoxin disulfide + adenosine 3',5'-bisphosphate + HSO(3)(-) <-> thioredoxin + 3'-phosphoadenosine-5'-phosphosulfate in the intracellular. adenosine 3',5'-bisphosphate,sulfite:oxidized-thioredoxin oxidoreductase (3'-phosphoadenosine-5'-phosphosulfate -forming) (EC 1.8.4.8), encoded by cysH [CCNA_01179] or MetaCyc_CCNA_01179_MONOMER. KEGG R02021.
- H(+) + 3'-phosphoadenosine-5'-phosphosulfate + ADP <-> adenosine 5'-phosphosulfate + ATP in the intracellular. ATP:adenylylsulfate 3'-phosphotransferase (EC 2.7.1.25), encoded by CCNA_01549 or CCNA_03582 or MetaCyc_CCNA_01549_MONOMER. KEGG R00509.
- H(+) + ATP + sulfate <-> diphosphate(3-) + adenosine 5'-phosphosulfate in the intracellular. ATP:sulfate adenylyltransferase (EC 2.7.7.4), encoded by CCNA_01549 or CCNA_01550 or MetaCyc_CCNA_01549_MONOMER or MetaCyc_CCNA_01550_MONOMER. KEGG R00529.
- H2O + 3'-phosphoadenosine-5'-phosphosulfate <-> adenosine 5'-phosphosulfate + phosphate in the intracellular. 3'-Phospho-5'-adenylyl sulfate 3'-phosphohydrolase (EC 3.1.3.7), encoded by CCNA_03582 or CCNA_01549. KEGG R00508.
- H(+) + sulfate + ADP <-> adenosine 5'-phosphosulfate + phosphate in the intracellular. ADP:sulfate adenylyltransferase (EC 2.7.7.5), encoded by CCNA_01549 or CCNA_01550. KEGG R00530.
- H2O + adenosine 5'-phosphosulfate <-> 2 H(+) + AMP + sulfate in the intracellular. Adenylylsulfate sulfohydrolase (EC 3.6.2.1), encoded by CCNA_01549 or CCNA_01550. KEGG R00531.
- H(+) + AMP + glutathione disulfide(2-) + HSO(3)(-) <-> adenosine 5'-phosphosulfate + 2 glutathione in the intracellular. AMP,sulfite:glutathione-disulfide oxidoreductase (adenosine-5'-phosphosulfate-forming) (EC 1.8.4.9), no gene assigned. KEGG R05717.
- 8 H(+) + 3 reduced ferredoxin + HSO(3)(-) <-> 3 oxidized ferredoxin + 3 H2O + hydrogen sulfide in the intracellular. Hydrogen-sulfide:ferredoxin oxidoreductase (EC 1.8.7.1), encoded by cysI [CCNA_01177] or CCNA_03159 or MetaCyc_CCNA_01177_MONOMER. KEGG R00859.
- 3 H2O + hydrogen sulfide + an oxidized electron acceptor <-> 6 H(+) + AH2 + HSO(3)(-) in the intracellular. hydrogen-sulfide:acceptor oxidoreductase (EC 1.8.99.1), encoded by cysI [CCNA_01177] or CCNA_03159. KEGG R00861.
- 2 H(+) + H2O + aldehyde + flavin mononucleotide + HSO(3)(-) <-> FMNH2 + dioxygen + an alkanesulfonate in the intracellular. alkanesulfonate, reduced-FMN:oxygen oxidoreductase (EC 1.14.14.5), no gene assigned. KEGG R07210.

Genes: CCNA_01549, CCNA_01550, MetaCyc_CCNA_01549_MONOMER, MetaCyc_CCNA_01550_MONOMER, CCNA_03582, metZ, MetaCyc_CCNA_02321_MONOMER, CCNA_01493, CCNA_03740, MetaCyc_CCNA_01493_MONOMER, MetaCyc_CCNA_03740_MONOMER, CCNA_02734, MetaCyc_CCNA_02734_MONOMER, cysH, MetaCyc_CCNA_01179_MONOMER, cysI, CCNA_03159, MetaCyc_CCNA_03159_MONOMER, MetaCyc_CCNA_03616_MONOMER, MetaCyc_CCNA_01177_MONOMER